1247414.3 (emmamglass/PATHGENN): Porphyrin and chlorophyll metabolism
Organism: Neisseria gonorrhoeae NG-k51.05
15 reactions and 20 genes.
The model file names no subsystems; reactions are grouped by the subsystem or pathway that their identifiers have in BiGG, VMH, KEGG or MetaCyc, so a group may be only a fragment of its pathway.
The model names genes by KEGG entries, such as kal:KALB_1452. These are probably homologs, not this organism's own genes.

1. Anaerobic Cobalt Chelatase (rxn37661_c), EC 4.99.1.3
   Co2+ + Sirohydrochlorin <=> Cobalt-precorrin 2 + 2 H+  (cytosol)
   Genes: kal:KALB_1452

2. Magnesium-protoporphyrin IX chelatase (rxn38539_c), EC 6.6.1.1
   Mg + Protoporphyrin + H2O + ATP <=> Mg-protoporphyrin IX + ADP + Phosphate + 3 H+  (cytosol)
   Genes: nno:NONO_c55210

3. (S)-4-Amino-5-oxopentanoate 4,5-aminomutase (rxn38136_c), EC 5.4.3.8
   L-Glutamate1-semialdehyde <=> 5-Aminolevulinate  (cytosol)
   Genes: nfa:NFA_14400 or ngo:NGO0040

4. 5-Aminolevulinate hydro-lyase(adding 5-aminolevulinate and (rxn28081_c), EC 4.2.1.24
   2 5-Aminolevulinate => Porphobilinogen + 2 H2O + H+  (cytosol)
   Genes: ngk:NGK_0545

5. (4-[2-carboxyethyl]-3-[carboxymethyl]pyrrol-2-yl)methyltransferase (hydrolysing) (rxn30743_c), EC 2.5.1.61, 4.3.1.8
   H2O + 4 Porphobilinogen => 4 NH3 + Hydroxymethylbilane  (cytosol)
   Genes: ngk:NGK_0193

6. Hydroxymethylbilane hydro-lyase(cyclizing) (rxn31104_c), EC 4.2.1.75
   Hydroxymethylbilane <=> H2O + UroporphyrinogenIII  (cytosol)
   Genes: ngo:NGO0359

7. Uroporphyrinogen Iii Decarboxylase (rxn27432_c), EC 4.1.1.37
   UroporphyrinogenIII + 4 H+ => 4 CO2 + CoproporphyrinogenIII  (cytosol)
   Genes: ngk:NGK_0519

8. Coproporphyrinogen-Iii:S-Adenosyl-L-Methionine Oxidoreductase(Decarboxylating) (rxn32318_c), EC 1.3.98.3, 1.3.99.22
   CoproporphyrinogenIII + 2 S-Adenosyl-L-methionine <=> 2 L-Methionine + ProtoporphyrinogenIX + 2 5'-Deoxyadenosine + 2 CO2  (cytosol)
   Genes: ngk:NGK_1880 or sth:STH483

9. Uroporphyrinogen Methyltransferase (rxn35413_c), EC 2.1.1.107
   2 S-Adenosyl-L-methionine + UroporphyrinogenIII <=> Precorrin 2 + 2 S-Adenosyl-homocysteine + H+  (cytosol)
   Genes: ngk:NGK_0517

10. S-Adenosyl-L-Methionine:Cobalt-Precorrin-5B (C1)-Methyltransferase (rxn07587_c), EC 2.1.1.195
   Cobalt-precorrin 5B + S-Adenosyl-L-methionine <=> Cobalt-precorrin 6 + S-Adenosyl-homocysteine + H+  (cytosol)
   Genes: pth:PTH_0951 or fpr:FP2_02770 or fpa:FPR_29210

11. RXN-10642 (rxn35415_c), EC 4.1.1.37
   UroporphyrinogenI + 4 H+ => CoproporphyrinogenI + 4 CO2  (cytosol)
   Genes: ngk:NGK_0519

12. CobT (rxn38087_c), EC 2.4.2.21
   Dimethylbenzimidazole + Nicotinate ribonucleotide <=> alpha-Ribazole 5'-phosphate + H+ + Niacin  (cytosol)
   Genes: bpsa:BBU_1201

13. Ferroxidase, Iron Ii:Oxygen Oxidoreductase (rxn31826_c), EC 1.16.3.1
   4 Fe2+ + O2 + 4 H+ <=> 4 fe3 + 2 H2O  (cytosol)
   Genes: nme:NMB1207 or txi:TH3_14525 or ngk:NGK_1016

14. FCLT (rxn30378_c), EC 4.99.1.1
   Protoporphyrin + Fe2+ <=> Heme + 2 H+  (cytosol)
   Genes: ngk:NGK_0441

15. Hydrogenobyrinic-Acid-A,C-Diamide:Cobalt Cobalt-Ligase (Adp-Forming) (rxn10476_c), EC 6.6.1.2
   Hydrogenobyrinate diamide + H2O + ATP + Co2+ <=> Cob(II)yrinate diamide + ADP + Phosphate + 5 H+  (cytosol)
   Genes: xba:C7S18_23995